# Phosphotransferase system (PTS) - Burkholderia pseudomallei BPC006
KEGG pathway bpq02060
Organism: Burkholderia pseudomallei BPC006 (Prokaryotes > Bacteria > Betaproteobacteria > Burkholderia)
Derived from the reference map by orthology, which does not show that the pathway is active here.
Only part of this genome's gene assignments is listed here.
Class: Environmental Information Processing > Membrane transport

The phosphoenolpyruvate (PEP)-dependent phosphotransferase system (PTS) is a major mechanism used by bacteria for uptake of carbohydrates, particularly hexoses, hexitols, and disaccharides, where the source of energy is from PEP. The PTS consists of two general components, enzyme I (EI) and histidine phosphocarrier protein (HPr), and of membrane-bound sugar specific permeases (enzymes II). Each enzyme II (EII) complex consists of one or two hydrophobic integral membrane domains (domains C and D) and two hydrophilic domains (domains A and B). EII complexes may exist as distinct proteins or as a single multidomain protein. The PTS catalyzes the uptake of carbohydrates and their conversion into their respective phosphoesters during transport. There are four successive phosphoryl transfers in the PTS. Initial autophosphorylation of EI, using PEP as a substrate, is followed by transfer of the phosphoryl group from EI to HPr. EIIA catalyzes the self-phosphoryl transfer from HPr after which the phosphoryl group is transferred to histidine or cysteine residues of EIIB. The sugar is transported through the membrane-bound EIIC and is phosphorylated by the appropriate sugar-specific EIIB.

[Interactions and regulation (reference wiring, genes placed by orthology)]
  Key: -> activation, -| inhibition, => induced expression, =| repressed expression, --- binding, -+- dissociation, ..> indirect effect, -/- lost interaction, ... state change.
  D-Mannose is linked to BPC006_I0476 [manXa] (relation type not given)
  BPC006_I0476 [manXa] is linked to D-Mannose 6-phosphate (relation type not given)
  N-Acetyl-D-glucosamine is linked to BPC006_I0545 [nagE] (relation type not given)
  BPC006_I0545 [nagE] is linked to N-Acetyl-D-glucosamine 6-phosphate (relation type not given)

[Genes]
  BPC006_I0476: PTS system mannose/fructose/sorbose (Man) family IIA subunit [K02793; EC 2.7.1.191]
  BPC006_I0545: PTS system, N-acetylglucosamine-specific IIBC component [K02804; EC 2.7.1.193]
